Naphthalene degradation in Limosilactobacillus reuteri
Subsystem of Lactobacillus reuteri strain 111l (Tjmoutinho/Lactobacillus), a genome-scale metabolic model of Limosilactobacillus reuteri. It holds 7 reactions and 5 genes.
The model file names no subsystems; reactions are grouped by the subsystem or pathway that their identifiers have in BiGG, VMH, KEGG or MetaCyc, so a group may be only a fragment of its pathway.

reaction | equation | compartment | EC | gene rule | PMID
rxn04723 | H2O + NAD + 3-Methylsalicylaldehyde <=> NADH + 2 H+ + 3-Methylsalicylate | cytosol | 1.2.1.- | 1598_._331_._peg_._1421 | -
(2-naphthyl)methanol:NAD+ oxidoreductase | NAD + (2-Naphthyl)methanol <=> NADH + H+ + 2-Naphthaldehyde | cytosol | 1.1.1.1 | 1598_._331_._peg_._1037 or 1598_._331_._peg_._1053 or 1598_._331_._peg_._175 or 1598_._331_._peg_._214 | -
rxn04737 | H2O + NAD + 2-Naphthaldehyde <=> NADH + 2 H+ + 2-Naphthoic acid | cytosol | 1.2.1.- | 1598_._331_._peg_._1421 | -
salicylaldehyde:NAD+ oxidoreductase | H2O + NAD + Salicylaldehyde <=> NADH + 2 H+ + SALC | cytosol | 1.2.1.-, 1.2.1.65 | 1598_._331_._peg_._1421 | -
1-hydroxymethylnaphthalene:NAD+ oxidoreductase | NAD + 1-Naphthalenemethanol <=> NADH + H+ + 1-Naphthaldehyde | cytosol | 1.1.1.1 | 1598_._331_._peg_._1037 or 1598_._331_._peg_._1053 or 1598_._331_._peg_._175 or 1598_._331_._peg_._214 | -
rxn04727 | H2O + NAD + 1-Naphthaldehyde <=> NADH + 2 H+ + 1-Naphthoic acid | cytosol | 1.2.1.- | 1598_._331_._peg_._1421 | -
rxn04744 | H2O + NAD + 4-Hydroxymethylsalicylaldehyde <=> NADH + 2 H+ + 4-Hydroxymethylsalicylate | cytosol | 1.2.1.- | 1598_._331_._peg_._1421 | -

Genes: 1598_._331_._peg_._1421, 1598_._331_._peg_._1037, 1598_._331_._peg_._1053, 1598_._331_._peg_._175, 1598_._331_._peg_._214